# Cardiolipin Biosynthesis CL(a-13:0/a-15:0/i-16:0/i-17:0) (SMP0044157, PW045061)

Organism: Homo sapiens
Category: Disease

## Description
Cardiolipin (CL) is an important component of the inner mitochondrial membrane where it constitutes about 20% of the total lipid composition. It is essential for the optimal function of numerous enzymes that are involved in mitochondrial energy metabolism. (Wikipedia) Cardiolipin biosynthesis occurs mainly in the mitochondria, but there also exists an alternative synthesis route for CDP-diacylglycerol that takes place in the endoplasmic reticulum. This second route may supplement this pathway. All membrane-localized enzymes are coloured dark green in the image. First, dihydroxyacetone phosphate (or glycerone phosphate) from glycolysis is used by the cytosolic enzyme glycerol-3-phosphate dehydrogenase [NAD(+)] to synthesize sn-glycerol 3-phosphate. Second, the mitochondrial outer membrane enzyme glycerol-3-phosphate acyltransferase esterifies an acyl-group to the sn-1 position of sn-glycerol 3-phosphate to form 1-acyl-sn-glycerol 3-phosphate (lysophosphatidic acid or LPA). Third, the enzyme 1-acyl-sn-glycerol-3-phosphate acyltransferase converts LPA into phosphatidic acid (PA or 1,2-diacyl-sn-glycerol 3-phosphate) by esterifying an acyl-group to the sn-2 position of the glycerol backbone. PA is then transferred to the inner mitochondrial membrane to continue cardiolipin synthesis. Fourth, magnesium-dependent phosphatidate cytidylyltransferase catalyzes the conversion of PA into CDP-diacylglycerol. Fifth, CDP-diacylglycerol--glycerol-3-phosphate 3-phosphatidyltransferase synthesizes phosphatidylglycerophosphate (PGP). Sixth, phosphatidylglycerophosphatase and protein-tyrosine phosphatase dephosphorylates PGP to form phosphatidylglycerol (PG). Last, cardiolipin synthase catalyzes the synthesis of cardiolipin by transferring a phosphatidyl group from a second CDP-diacylglycerol to PG. It requires a divalent metal cation cofactor. Newly synthesized cardiolipins undergo remodeling, a process carried out by the enzyme tafazzin. A mutated tafazzin gene disrupts this post-synthetic remodeling and causes Barth syndrome (BTHS), an X-linked human disease (PMID: 16973164). BTHS patients seem to lack acyl specificity and consequently, many potential cardiolipin species can exist (PMID: 16226238).

## Proteins
Phosphatidate cytidylyltransferase 2 (CDS2, O95674); Cardiolipin synthase (CRLS1, Q9UJA2); CDP-diacylglycerol--glycerol-3-phosphate 3-phosphatidyltransferase, mitochondrial (PGS1, Q32NB8); Glycerol-3-phosphate acyltransferase 1, mitochondrial (GPAM, Q9HCL2); Glycerol-3-phosphate dehydrogenase [NAD(+)], cytoplasmic (GPD1, P21695); Phosphatidylglycerophosphatase and protein-tyrosine phosphatase 1 (PTPMT1, Q8WUK0); 1-acyl-sn-glycerol-3-phosphate acyltransferase epsilon (AGPAT5, Q9NUQ2)

## Metabolites
Anteisopentadecanoyl-CoA; Anteisotridecanoyl-CoA; CDP-DG(a-13:0/a-15:0); CDP-DG(i-16:0/i-17:0); CL(a-13:0/a-15:0/i-16:0/i-17:0); Coenzyme A; Cytidine monophosphate; Cytidine triphosphate; Dihydroxyacetone phosphate; Glycerol 3-phosphate; Hydrogen Ion; LPA(a-13:0/0:0); NAD; NADH; PA(a-13:0/a-15:0); PG(a-13:0/a-15:0); PGP(a-13:0/a-15:0); Phosphate; Pyrophosphate; Water

## Steps
1. NADH + Dihydroxyacetone phosphate + Hydrogen Ion => NAD + Glycerol 3-phosphate; enzyme: Glycerol-3-phosphate dehydrogenase [NAD(+)], cytoplasmic (GPD1)
2. Anteisotridecanoyl-CoA + Glycerol 3-phosphate => Coenzyme A + LPA(a-13:0/0:0); enzyme: Glycerol-3-phosphate acyltransferase 1, mitochondrial (GPAM)
3. Anteisopentadecanoyl-CoA + LPA(a-13:0/0:0) => Coenzyme A + PA(a-13:0/a-15:0); enzyme: 1-acyl-sn-glycerol-3-phosphate acyltransferase epsilon (AGPAT5)
4. Cytidine triphosphate + PA(a-13:0/a-15:0) => CDP-DG(a-13:0/a-15:0) + Pyrophosphate; enzyme: Phosphatidate cytidylyltransferase 2 (CDS2); EC 2.7.7.41
5. CDP-DG(a-13:0/a-15:0) + Glycerol 3-phosphate => Cytidine monophosphate + PGP(a-13:0/a-15:0); enzyme: CDP-diacylglycerol--glycerol-3-phosphate 3-phosphatidyltransferase, mitochondrial (PGS1); EC 2.7.8.5
6. Water + PGP(a-13:0/a-15:0) => PG(a-13:0/a-15:0) + Phosphate; enzyme: Phosphatidylglycerophosphatase and protein-tyrosine phosphatase 1 (PTPMT1)
7. PG(a-13:0/a-15:0) + CDP-DG(i-16:0/i-17:0) => Cytidine monophosphate + CL(a-13:0/a-15:0/i-16:0/i-17:0); enzyme: Cardiolipin synthase (CRLS1)

## Linked pathways
Glycolysis via Dihydroxyacetone phosphate

## References
PMID 16678169, PMID 21173190, PMID 22409430, PMID 18238778, PMID 16460752, PMID 24549054, PMID 7772607, PMID 14702039, PMID 17974005